One subsystem of bsub (cdanielmachado/carveme), a genome-scale metabolic model of Bacillus subtilis subsp. subtilis str. 168: 10 reactions and 15 genes.
The model file names no subsystems; reactions are grouped by the subsystem or pathway that their identifiers have in BiGG, VMH, KEGG or MetaCyc, so a group may be only a fragment of its pathway.

1. Alkaline phosphatase  Dihydroneopterin, EC 3.1.3.1
   2-Amino-4-hydroxy-6-(erythro-1,2,3-trihydroxypropyl)dihydropteridine triphosphate + 3 H2O -> Dihydroneopterin + 2 H+ + 3 Phosphate  (cytosol)
   Genes: phoD or phoB or phoA

2. Folate reductase, EC 1.5.1.3
   Folate + Nicotinamide adenine dinucleotide phosphate - reduced + H+ -> 7,8-Dihydrofolate + Nicotinamide adenine dinucleotide phosphate  (cytosol)
   Genes: dfrA

3. Glycolaldehyde dehydrogenase, EC 1.2.1.21
   Glycolaldehyde + H2O + Nicotinamide adenine dinucleotide -> Glycolate + 2 H+ + Nicotinamide adenine dinucleotide - reduced  (cytosol)
   Genes: dhaS or ywdH or aldY or aldX

4. 2-amino-4-hydroxy-6-hydroxymethyldihydropteridine diphosphokinase
   2 Amino 4 hydroxy 6 hydroxymethyl 7 8 dihydropteridine + ATP -> 2 Amino 4 hydroxy 6 hydroxymethyl 7 8 dihydropteridine diphosphate + AMP + H+  (cytosol)
   Genes: folK

5. Dihydropteroate synthase, EC 2.5.1.15
   2 Amino 4 hydroxy 6 hydroxymethyl 7 8 dihydropteridine diphosphate + 4-Aminobenzoate -> Dihydropteroate + Diphosphate  (cytosol)
   Genes: folP

6. Formyltetrahydrofolate deformylase, EC 3.5.1.10
   10-Formyltetrahydrofolate + H2O -> Formate + H+ + 5,6,7,8-Tetrahydrofolate  (cytosol)
   Genes: purU

7. Glycine Cleavage System, EC 1.4.4.2, 1.8.1.4, 2.1.2.10
   Glycine + Nicotinamide adenine dinucleotide + 5,6,7,8-Tetrahydrofolate -> CO2 + 5,10-Methylenetetrahydrofolate + Nicotinamide adenine dinucleotide - reduced + Ammonium  (cytosol)
   Genes: gcvPB and gcvT

8. Methylenetetrahydrofolate dehydrogenase (NADP), EC 1.5.1.5
   5,10-Methylenetetrahydrofolate + Nicotinamide adenine dinucleotide phosphate <-> 5,10-Methenyltetrahydrofolate + Nicotinamide adenine dinucleotide phosphate - reduced  (cytosol)
   Genes: folD

9. Methenyltetrahydrofolate cyclohydrolase, EC 1.5.1.15, 3.5.4.9
   H2O + 5,10-Methenyltetrahydrofolate <-> 10-Formyltetrahydrofolate + H+  (cytosol)
   Genes: folD

10. 5 10 methylenetetrahydrofolatereductase  NADPH, EC 1.5.1.20
   2 H+ + 5,10-Methylenetetrahydrofolate + Nicotinamide adenine dinucleotide phosphate - reduced -> 5-Methyltetrahydrofolate + Nicotinamide adenine dinucleotide phosphate  (cytosol)
   Genes: samT

Subsystem: Folate Metabolism